Pathway: Pantothenate and CoA biosynthesis - Trichoderma reesei QM6a
KEGG pathway tre00770
Organism: Trichoderma reesei QM6a (Eukaryotes > Fungi > Ascomycetes > Sordariomycetes)
Genes are placed on KEGG's reference pathway by orthology. The organism may not use every step.
Class: Metabolism > Metabolism of cofactors and vitamins

## Pantothenate biosynthesis, valine/L-aspartate => pantothenate (module M00119, partly present)
1) L-Valine <=> 3-Methyl-2-oxobutanoic acid. L-Valine + 2-Oxoglutarate <=> 3-Methyl-2-oxobutanoic acid + L-Glutamate (R01214, EC 2.6.1.42). Catalysed by branched-chain amino acid aminotransferase: TRIREDRAFT_123820, TRIREDRAFT_45459, TRIREDRAFT_75294.
2) 3-Methyl-2-oxobutanoic acid => 2-Dehydropantoate. 5,10-Methylenetetrahydrofolate + 3-Methyl-2-oxobutanoic acid + H2O <=> Tetrahydrofolate + 2-Dehydropantoate (R01226, EC 2.1.2.11). Catalysed by 3-methyl-2-oxobutanoate hydroxymethyltransferase: TRIREDRAFT_50159.
3) 2-Dehydropantoate <=> (R)-Pantoate. (R)-Pantoate + NADP+ <=> 2-Dehydropantoate + NADPH + H+ (R02472, EC 1.1.1.169). Catalysed by 2-dehydropantoate 2-reductase: TRIREDRAFT_62034.
4) New starting compound: L-Aspartate => beta-Alanine. Reaction R00489. No gene is listed for this step.
5) (R)-Pantoate + beta-Alanine => Pantothenate. ATP + (R)-Pantoate + beta-Alanine <=> AMP + Diphosphate + Pantothenate (R02473, EC 6.3.2.1). Catalysed by pantoate--beta-alanine ligase: TRIREDRAFT_74080.

## Coenzyme A biosynthesis, pantothenate => CoA (module M00120, partly present)
1) Pantothenate => D-4'-Phosphopantothenate. ATP + Pantothenate <=> ADP + D-4'-Phosphopantothenate (R03018, EC 2.7.1.33). Catalysed by type II pantothenate kinase: TRIREDRAFT_55353.
2) D-4'-Phosphopantothenate => (R)-4'-Phosphopantothenoyl-L-cysteine. ATP + D-4'-Phosphopantothenate + L-Cysteine <=> AMP + Diphosphate + (R)-4'-Phosphopantothenoyl-L-cysteine (R04230, EC 6.3.2.51). Catalysed by phosphopantothenate---cysteine ligase (ATP): TRIREDRAFT_3350.
3) (R)-4'-Phosphopantothenoyl-L-cysteine => Pantetheine 4'-phosphate. (R)-4'-Phosphopantothenoyl-L-cysteine <=> Pantetheine 4'-phosphate + CO2 (R03269, EC 4.1.1.36). Catalysed by phosphopantothenoylcysteine decarboxylase: TRIREDRAFT_68966.
4) Pantetheine 4'-phosphate <=> Dephospho-CoA. Reaction R03035. No gene is listed for this step.
5) Dephospho-CoA => CoA. ATP + Dephospho-CoA <=> ADP + CoA (R00130, EC 2.7.1.24). Catalysed by dephospho-CoA kinase: TRIREDRAFT_109724.

## Further reactions
  3-Aminopropanal => beta-Alanine. 3-Aminopropanal + NAD+ + H2O <=> beta-Alanine + NADH + H+ (R00904, EC 1.2.1.3). Catalysed by aldehyde dehydrogenase (NAD+): TRIREDRAFT_123274, TRIREDRAFT_60418, TRIREDRAFT_61910, TRIREDRAFT_65142, TRIREDRAFT_78683.
  CoA + Apo-[acyl-carrier protein] => Acyl-carrier protein + Adenosine 3',5'-bisphosphate. CoA + Apo-[acyl-carrier protein] <=> Adenosine 3',5'-bisphosphate + Acyl-carrier protein (R01625, EC 2.7.8.7, 2.7.8.-). Catalysed by holo-[acyl-carrier protein] synthase: TRIREDRAFT_56081; 4'-phosphopantetheinyl transferase: TRIREDRAFT_41504.
  Pyruvate => (S)-2-Acetolactate. (S)-2-Acetolactate + CO2 <=> 2 Pyruvate (R00226, EC 2.2.1.6). Catalysed by acetolactate synthase I/II/III large subunit: TRIREDRAFT_74123; acetolactate synthase I/III small subunit: TRIREDRAFT_73934.
  (S)-2-Acetolactate => (R)-2,3-Dihydroxy-3-methylbutanoate. (R)-2,3-Dihydroxy-3-methylbutanoate + NADP+ <=> (S)-2-Acetolactate + NADPH + H+ (R04439, EC 1.1.1.86). Catalysed by ketol-acid reductoisomerase: TRIREDRAFT_51499.
  (R)-2,3-Dihydroxy-3-methylbutanoate => 3-Methyl-2-oxobutanoic acid. (R)-2,3-Dihydroxy-3-methylbutanoate <=> 3-Methyl-2-oxobutanoic acid + H2O (R04441, EC 4.2.1.9). Catalysed by dihydroxy-acid dehydratase: TRIREDRAFT_21873, TRIREDRAFT_4981.
  Pantetheine => Pantetheine 4'-phosphate. ATP + Pantetheine <=> ADP + Pantetheine 4'-phosphate (R02971, EC 2.7.1.33). Catalysed by type II pantothenate kinase: TRIREDRAFT_55353.
  N-((R)-Pantothenoyl)-L-cysteine => (R)-4'-Phosphopantothenoyl-L-cysteine. ATP + N-((R)-Pantothenoyl)-L-cysteine <=> ADP + (R)-4'-Phosphopantothenoyl-L-cysteine (R04391, EC 2.7.1.33). Catalysed by type II pantothenate kinase: TRIREDRAFT_55353.

## Modules complete in this genome
  Valine/isoleucine biosynthesis, pyruvate => valine / 2-oxobutanoate => isoleucine (M00019)
